Glycerophospholipid metabolism in Bacillus anthracis str. H9401
Subsystem of Path2Models BMID000000142442, a genome-scale metabolic model of Bacillus anthracis str. H9401. It holds 24 reactions and 25 genes.
The model assigns no subsystems; reactions are grouped by the KEGG pathway of their KEGG reaction, so a group may be only a fragment of its pathway. Arrows are two-way because the pipeline did not curate directions.

1. CDP-diacylglycerol:L-serine 3-phosphatidyltransferase, EC 2.7.8.8
   H(+) + CMP + 3-sn-phosphatidyl-L-serine ⇌ a CDP-diacylglycerol + L-serine  (intracellular)
   Genes: H9401_0909 or H9401_1348

2. CTP:phosphatidate cytidyltransferase, EC 2.7.7.41
   H(+) + diphosphate(3-) + a CDP-diacylglycerol ⇌ H(+) + a 1,2-diacylglycerol-3-phosphate + CTP(3-)  (intracellular)
   Genes: H9401_3771

3. acyl-CoA:1-acyl-sn-glycerol-3-phosphate 2-O-acyltransferase, EC 2.3.1.51
   a 1,2-diacylglycerol-3-phosphate + CoA ⇌ 1-acyl-sn-glycerol 3-phosphate + acyl-CoA  (intracellular)
   Genes: H9401_0200 or H9401_2127

4. acyl-CoA:sn-glycerol-3-phosphate 1-O-acyltransferase, EC 2.3.1.15
   CoA + 1-acyl-sn-glycerol 3-phosphate ⇌ acyl-CoA + sn-glycerol 3-phosphate(2-)  (intracellular)
   Genes: H9401_3212 or H9401_3484 or H9401_3802

5. Phosphatidylglycerol cholinephosphohydrolase, EC 3.1.4.3
   H2O + sn-glycerol 3-phosphate(2-) ⇌ H(+) + 1,2-diacyl-sn-glycerol + sn-glycerol 3-phosphate(2-)  (intracellular)
   Genes: H9401_0648

6. ATP:1,2-diacylglycerol 3-phosphotransferase, EC 2.7.1.107
   H(+) + a 1,2-diacylglycerol-3-phosphate + ADP ⇌ ATP + 1,2-diacyl-sn-glycerol  (intracellular)
   Genes: H9401_4318

7. Phosphatidylcholine cholinephosphohydrolase, EC 3.1.4.3
   H(+) + choline phosphate + 1,2-diacyl-sn-glycerol ⇌ a 1,2-diacyl-sn-glycero-3-phosphocholine + H2O  (intracellular)
   Genes: H9401_0648

8. Phosphatidylethanolamine ethanolaminephosphohydrolase, EC 3.1.4.3
   H2O + sn-glycero-3-phosphoethanolamine zwitterion ⇌ phosphoethanolamine + 1,2-diacyl-sn-glycerol  (intracellular)
   Genes: H9401_0648

9. 1,2-diacyl-sn-glycerol 3-phosphate phosphohydrolase, EC 3.1.3.4, 3.1.3.81
   1,2-diacyl-sn-glycerol + phosphate ⇌ a 1,2-diacylglycerol-3-phosphate + H2O  (intracellular)
   Genes: H9401_4318

10. CTP:1,2-diacyl-sn-glycerol 3-phosphotransferase, EC 2.7.1.174
   H(+) + a 1,2-diacylglycerol-3-phosphate + CDP ⇌ 1,2-diacyl-sn-glycerol + CTP(3-)  (intracellular)
   Genes: H9401_4318

11. sn-Glycero-3-phosphoethanolamine glycerophosphohydrolase, EC 3.1.4.2, 3.1.4.46
   H2O + sn-glycero-3-phosphoethanolamine zwitterion ⇌ H(+) + ethanolamine + sn-glycerol 3-phosphate(2-)  (intracellular)
   Genes: H9401_0563 or H9401_2540 or H9401_3386 or H9401_4187 or H9401_5363

12. L-1-phosphatidylethanolamine:L-serine phosphatidyltransferase, EC 2.7.8.29
   ethanolamine + 3-sn-phosphatidyl-L-serine ⇌ sn-glycero-3-phosphoethanolamine zwitterion + L-serine  (intracellular)
   Genes: H9401_4355

13. 1-Acyl-sn-glycero-3-phosphoethanolamine aldehydohydrolase, EC 3.1.1.5
   H2O + 1-acyl-sn-glycero-3-phosphoethanolamine ⇌ H(+) + sn-glycero-3-phosphoethanolamine zwitterion + fatty acid anion  (intracellular)
   Genes: H9401_4787

14. L-2-Lysophosphatidylethanolamine aldehydohydrolase, EC 3.1.1.5
   H2O + 2-acyl-sn-glycero-3-phosphoethanolamine ⇌ sn-glycero-3-phosphoethanolamine zwitterion + fatty acid anion  (intracellular)
   Genes: H9401_4787

15. R02744, EC 3.1.1.5
   H2O + 2-acylglycerophosphocholine ⇌ H(+) + L-alpha-glycerophosphocholine + fatty acid anion  (intracellular)
   Genes: H9401_4787

16. 1-Acyl-sn-glycero-3-phosphocholine acylhydrolase, EC 3.1.1.4, 3.1.1.5
   H2O + 1-acylglycerophosphocholine ⇌ L-alpha-glycerophosphocholine + fatty acid anion  (intracellular)
   Genes: H9401_4787

17. sn-Glycero-3-phosphocholine glycerophosphohydrolase, EC 3.1.4.2, 3.1.4.46
   H2O + L-alpha-glycerophosphocholine ⇌ H(+) + sn-glycerol 3-phosphate(2-) + choline  (intracellular)
   Genes: H9401_0563 or H9401_2540 or H9401_3386 or H9401_4187 or H9401_5363

18. sn-Glycerol-3-phosphate:NAD+ 2-oxidoreductase, EC 1.1.1.261, 1.1.1.8, 1.1.1.94
   H(+) + NADH(2-) + glycerone phosphate ⇌ sn-glycerol 3-phosphate(2-) + NAD(+)  (intracellular)
   Genes: H9401_1435

19. sn-Glycerol-3-phosphate:NADP+ 2-oxidoreductase, EC 1.1.1.261, 1.1.1.94
   H(+) + NADPH + glycerone phosphate ⇌ NADP(+) + sn-glycerol 3-phosphate(2-)  (intracellular)
   Genes: H9401_1435

20. sn-Glycerol-3-phosphate:(acceptor) 2-oxidoreductase, EC 1.1.5.3, 1.1.99.5
   H(+) + sn-glycerol 3-phosphate(2-) + FAD ⇌ H(+) + FADH2 + glycerone phosphate  (intracellular)
   Genes: H9401_0973

21. CDP-diacylglycerol:sn-glycerol-3-phosphate 3-phosphatidyltransferase, EC 2.7.8.5
   H(+) + CMP + 3-(3-sn-phosphatidyl)-sn-glycerol 1-phosphate ⇌ a CDP-diacylglycerol + sn-glycerol 3-phosphate(2-)  (intracellular)
   Genes: H9401_3732

22. CDP-diacylglycerol:phosphatidylglycerol 3-phosphatidyltransferase, EC 2.7.8.-, 2.7.8.5
   H(+) + CMP + a cardiolipin ⇌ a CDP-diacylglycerol + sn-glycerol 3-phosphate(2-)  (intracellular)
   Genes: H9401_0595 or H9401_1131 or H9401_1697 or H9401_1949 or H9401_5332

23. R07390, EC 2.7.8.-
   alditol + a cardiolipin ⇌ 2 sn-glycerol 3-phosphate(2-)  (intracellular)
   Genes: H9401_0595 or H9401_1131 or H9401_1697 or H9401_1949 or H9401_5332

24. Phsophatidyl-L-serine carboxy-lyase, EC 4.1.1.65
   H(+) + 3-sn-phosphatidyl-L-serine ⇌ CO(2) + sn-glycero-3-phosphoethanolamine zwitterion  (intracellular)
   Genes: H9401_4355